Cholesterol metabolism in an organism or community that the file does not name
Subsystem of Aliivibrio_sp_A23_bc67_testmultiplegenomes (TheMEMOLab/SalmonMicrobialGenomeAtlas_SMGA), a genome-scale metabolic model of an organism or community that the file does not name. It holds 5 reactions and 4 genes.

1. Dimethylallyltranstransferase (DMATT), EC 2.5.1.1
   Dimethylallyl diphosphate + Isopentenyl diphosphate -> Geranyl diphosphate + Diphosphate  (cytosol)
   Genes: Aliivibrio_sp._A23_bc67__testmultiplegenomes.RAST.CDS.2309

2. Geranyltranstransferase (GRTT), EC 2.5.1.10
   Geranyl diphosphate + Isopentenyl diphosphate -> Farnesyl diphosphate + Diphosphate  (cytosol)
   Genes: Aliivibrio_sp._A23_bc67__testmultiplegenomes.RAST.CDS.2309

3. Farnesyltranstransferase (Trans, Trans, Cis-Geranylgeranyl Diphosphate-Generating) (FT), EC 2.5.1.-
   Farnesyl diphosphate + Isopentenyl diphosphate -> Diphosphate + trans,trans,cis-Geranylgeranyl diphosphate  (cytosol)
   Genes: Aliivibrio_sp._A23_bc67__testmultiplegenomes.RAST.CDS.833

4. Octaprenyl pyrophosphate synthase (OCTDPS), EC 2.5.1.90
   Farnesyl diphosphate + 5 Isopentenyl diphosphate -> all-trans-Octaprenyl diphosphate + 5 Diphosphate  (cytosol)
   Genes: Aliivibrio_sp._A23_bc67__testmultiplegenomes.RAST.CDS.2777

5. (R)-Mevalonate:NADP+ Oxidoreductase (Coa Acylating) (r0488)
   CoA + (R)-mevalonate + 2 NADP+ <-> 2 H+ + Hydroxymethylglutaryl-CoA + 2 NADPH  (cytosol)
   Genes: Aliivibrio_sp._A23_bc67__testmultiplegenomes.RAST.CDS.4070

Genes: Aliivibrio_sp._A23_bc67__testmultiplegenomes.RAST.CDS.2309, Aliivibrio_sp._A23_bc67__testmultiplegenomes.RAST.CDS.833, Aliivibrio_sp._A23_bc67__testmultiplegenomes.RAST.CDS.2777, Aliivibrio_sp._A23_bc67__testmultiplegenomes.RAST.CDS.4070